One subsystem of Lactobacillus iners AB-1 (Tjmoutinho/Lactobacillus), a genome-scale metabolic model of Lactobacillus iners: 7 reactions and 5 genes.
The model file names no subsystems; reactions are grouped by the subsystem or pathway that their identifiers have in BiGG, VMH, KEGG or MetaCyc, so a group may be only a fragment of its pathway.

reaction | equation | compartment | EC | gene rule | PMID
UDP-N-acetylmuramoyl-L-alanyl-D-glutamate:L-lysine gamma-ligase (ADP-forming) | ATP + L-Lysine + UDP-N-acetylmuramoyl-L-alanyl-D-glutamate ⇌ ADP + Phosphate + H+ + UDP-N-acetylmuramoyl-L-alanyl-D-glutamyl-L-lysine | cytosol | 6.3.2.7 | 713605_._5_._peg_._865 | -
Undecaprenyl-diphosphate phosphohydrolase | H2O + Bactoprenyl diphosphate → Phosphate + 2 H+ + Undecaprenylphosphate | cytosol | 3.6.1.27 | 713605_._5_._peg_._138 | -
UDPMurAc(oyl-L-Ala-D-gamma-Glu-L-Lys-D-Ala-D-Ala):undecaprenyl-phosphate phospho-N-acetylmuramoyl-pentapeptide-transferase | Undecaprenylphosphate + UDPMurAc(oyl-L-Ala-D-gamma-Glu-L-Lys-D-Ala-D-Ala) ⇌ UMP + MurAc(oyl-L-Ala-D-gamma-Glu-L-Lys-D-Ala-D-Ala)-diphospho- undecaprenol | cytosol | 2.7.8.13 | 713605_._5_._peg_._767 | -
UDP-N-acetylmuramoyl-L-alanyl-gamma-D-glutamyl-meso-2,6-diaminopimeloyl-D-alanyl-D-alanine:undecaprenyl-phosphate phospho-N-acetylmuramoyl-pentapeptide-transferase | Undecaprenylphosphate + UDP-N-acetylmuramoyl-L-alanyl-D-glutamyl-6-carboxy-L-lysyl-D-alanyl- D-alanine ⇌ UMP + Undecaprenyl-diphospho-N-acetylmuramoyl-L-alanyl-D-glutamyl-meso-2-6-diaminopimeloyl-D-alanyl-D-alanine | cytosol | 2.7.8.13 | 713605_._5_._peg_._767 | -
UDP-N-acetyl-D-glucosamine:undecaprenyl-diphospho-N-acetylmuramoyl-L-alanyl-gamma-D-glutamyl-meso-2,6-diaminopimeloyl-D-alanyl-D-alanine 4-beta-N-acetylglucosaminlytransferase | UDP-N-acetylglucosamine + Undecaprenyl-diphospho-N-acetylmuramoyl-L-alanyl-D-glutamyl-meso-2-6-diaminopimeloyl-D-alanyl-D-alanine ⇌ UDP + Undecaprenyl-diphospho-N-acetylmuramoyl--N-acetylglucosamine-L-ala-D-glu-meso-2-6-diaminopimeloyl-D-ala-D-ala | cytosol | 2.4.1.227 | 713605_._5_._peg_._769 | -
UDP-N-acetyl-D-glucosamine:N-acetyl-alpha-D-muramyl(oyl-L-Ala-gamma-D-Glu-L-Lys-D-Ala-D-Ala)-diphosphoundecaprenol 4-beta-N-acetylglucosaminlytransferase | UDP-N-acetylglucosamine + MurAc(oyl-L-Ala-D-gamma-Glu-L-Lys-D-Ala-D-Ala)-diphospho- undecaprenol ⇌ UDP + Undecaprenyl-diphospho-N-acetylmuramoyl-(N-acetylglucosamine)-L-alanyl-gamma-D-glutamyl-L-lysyl-D-alanyl-D-alanine | cytosol | 2.4.1.227 | 713605_._5_._peg_._769 | -
Undecaprenyl-diphospho-N-acetylmuramoyl-(N-acetylglucosamine)-L-alanyl-gamma-D-glutamyl-L-lysyl-D-alanyl-D-alanine:ammonia ligase (ADP-forming) | ATP + NH3 + Undecaprenyl-diphospho-N-acetylmuramoyl-(N-acetylglucosamine)-L-alanyl-gamma-D-glutamyl-L-lysyl-D-alanyl-D-alanine → ADP + Phosphate + H+ + Undecaprenyl-diphospho-N-acetylmuramoyl-(N-acetylglucosamine)-L-alanyl-D-isoglutaminyl-L-lysyl-D-alanyl-D-alanine | cytosol | 6.3.5.- | 713605_._5_._peg_._871 | -

Subsystem: Peptidoglycan biosynthesis